DNA replication - Synechocystis sp. IPPAS B-1465
KEGG pathway syo03030
Organism: Synechocystis sp. IPPAS B-1465 (Prokaryotes > Bacteria > Cyanobacteriota > Synechocystis)
The steps and any description are KEGG's general ones. This genome's genes are matched to them by orthology.
Class: Genetic Information Processing > Replication and repair

[Genes]
C7I86_03450: trans-splicing intein-formed DNA polymerase III subunit alpha C-terminal partner DnaE-C [K02337; EC 2.7.7.7]
C7I86_16610: trans-splicing intein-formed DNA polymerase III subunit alpha N-terminal partner DnaE-N [K02337; EC 2.7.7.7]
C7I86_05020: intein-containing DNA polymerase III subunit gamma/tau [K02343; EC 2.7.7.7]
C7I86_09990: DNA polymerase III subunit delta' [K02341; EC 2.7.7.7]
holA (C7I86_13225): DNA polymerase III subunit delta [K02340; EC 2.7.7.7]
C7I86_01535: DNA polymerase III subunit beta [K02338; EC 2.7.7.7]
C7I86_13370: intein-containing replicative DNA helicase [K02314; EC 5.6.2.3]
C7I86_08580: DNA primase [K02316; EC 2.7.7.101]
C7I86_15070: Single-stranded DNA-binding protein 1 [K03111]
C7I86_13560: ribonuclease HI [K03469; EC 3.1.26.4]
C7I86_00420: ribonuclease HII [K03470; EC 3.1.26.4]
polA (C7I86_14565): DNA polymerase I [K02335; EC 2.7.7.7]
ligA (C7I86_00050): DNA ligase (NAD(+)) LigA [K01972; EC 6.5.1.2]
